Oxidative Phosphorylation in an organism or community that the file does not name
Subsystem of 165 (SBRG/bigg_models), a genome-scale metabolic model of an organism or community that the file does not name. It holds 50 reactions and 88 genes.

- 4 H+ [periplasm] + ADP [cytosol] + Phosphate [cytosol] ⇌ 3 H+ [cytosol] + ATP [cytosol] + H2O [cytosol]. ATP synthase (four protons for one ATP) (periplasm) (EC 3.6.3.14), encoded by ((SSON_3883 and SSON_3882 and SSON_3881) and (SSON_3888 and SSON_3887 and SSON_3886 and SSON_3885 and SSON_3884) and SSON_3880) or ((SSON_3883 and SSON_3882 and SSON_3881) and (SSON_3888 and SSON_3887 and SSON_3886 and SSON_3885 and SSON_3884)).
- ATP + CoA + L-Carnitine → ADP + L-Carnitinyl-CoA + Phosphate in the cytosol. Carnitine-CoA Ligase, encoded by SSON_0043.
- L-Carnitinyl-CoA ⇌ D-carnitinyl-CoA in the cytosol. Carnitine-CoA racemase (EC 5.1.1), encoded by SSON_0042.
- L-Carnitinyl-CoA ⇌ H2O + crotonobetainyl-CoA in the cytosol. Carnityl-CoA dehydratse (EC 4.2.1.149), encoded by SSON_0042.
- ATP + CoA + D-Carnitine → D-carnitinyl-CoA + ADP + Phosphate in the cytosol. D-Carnitine-CoA Ligase, encoded by SSON_0043.
- crotonobetaine + CoA + ATP → crotonobetainyl-CoA + ADP + Phosphate in the cytosol. Crotonobetaine-CoA Ligase, encoded by SSON_0043.
- 0.5 O2 [cytosol] + 2 H+ [cytosol] + Ubiquinol-8 [cytosol] → H2O [cytosol] + 2 H+ [periplasm] + Ubiquinone-8 [cytosol]. Cytochrome oxidase bd (ubiquinol-8: 2 protons) (periplasm), encoded by (SSON_0984 and SSON_0985) or (SSON_0685 and SSON_0686).
- 4 H+ [cytosol] + 0.5 O2 [cytosol] + Ubiquinol-8 [cytosol] → Ubiquinone-8 [cytosol] + 4 H+ [periplasm] + H2O [cytosol]. Cytochrome oxidase bo3 (ubiquinol-8: 4 protons) (periplasm), encoded by SSON_0412 and SSON_0413 and SSON_0414 and SSON_0415.
- 2 H+ [cytosol] + Ubiquinone-8 [cytosol] + Formate [periplasm] → Ubiquinol-8 [cytosol] + H+ [periplasm] + CO2 [periplasm]. Formate dehydrogenase (quinone-8) (periplasm), encoded by (SSON_4061 and SSON_4062 and SSON_1650) or (SSON_1650 and SSON_1649 and SSON_1648).
- Ubiquinone-8 + Glycerol 3-phosphate → Ubiquinol-8 + Dihydroxyacetone phosphate in the cytosol. Glycerol-3-phosphate dehydrogenase (ubiquinone-8), encoded by (SSON_2302 and SSON_2303 and SSON_2304) or SSON_3663.
- H2O [periplasm] + D-Glucose [periplasm] + Ubiquinone-8 [cytosol] → Ubiquinol-8 [cytosol] + H+ [periplasm] + D-Gluconate [periplasm]. Glucose dehydrogenase (ubiquinone-8 as acceptor) (periplasm), encoded by SSON_0132 or SSON_0820.
- 2 H+ [cytosol] + H2 [cytosol] + Ubiquinone-8 [cytosol] → 2 H+ [periplasm] + Ubiquinol-8 [cytosol]. Hydrogenase (ubiquinone-8: 2 protons) (periplasm), encoded by (SSON_3139 and SSON_3140 and SSON_3141 and SSON_3142) or (SSON_2866 and SSON_2867 and SSON_2568 and SSON_2869 and SSON_2870 and SSON_2871)).
- Ubiquinone-8 + L-Lactate → Ubiquinol-8 + Pyruvate in the cytosol. L-LACD2, encoded by SSON_3800 or (SSON_0318 and SSON_0317 and SSON_0316).
- H2O + Ubiquinone-8 + Pyruvate → Acetate + Ubiquinol-8 + CO2 in the cytosol. Pyruvate oxidase, encoded by SSON_0857.
- D-Lactate + Ubiquinone-8 → Ubiquinol-8 + Pyruvate in the cytosol. D-lactate dehydrogenase, encoded by SSON_2190.
- 4 H+ [cytosol] + NADH [cytosol] + Ubiquinone-8 [cytosol] → 3 H+ [periplasm] + Ubiquinol-8 [cytosol] + NAD+ [cytosol]. NADH dehydrogenase (ubiquinone-8 & 3 protons) (periplasm) (EC 1.6.5.3), encoded by SSON_2333 and SSON_2334 and SSON_2335 and SSON_2336 and SSON_2337 and SSON_2338 and SSON_2339 and SSON_2340 and SSON_2341 and SSON_2342 and SSON_2343 and SSON_2344 and SSON_2345.
- Ubiquinone-8 + NADH + H+ → Ubiquinol-8 + NAD+ in the cytosol. NADH dehydrogenase (ubiquinone-8 ), encoded by SSON_1129.
- NADPH + Ubiquinone-8 + H+ → NADP+ + Ubiquinol-8 in the cytosol. NADPH Quinone Reductase (Ubiquinone-8), encoded by SSON_3166.
- NADPH + NAD+ → NADP+ + NADH in the cytosol. NAD transhydrogenase (EC 1.6.1.1, 1.6.1.2, 1.6.1.3), encoded by SSON_4135 or (SSON_1558 and SSON_1557).
- 2 H+ [cytosol] + Nitrate [cytosol] + Ubiquinol-8 [cytosol] → Ubiquinone-8 [cytosol] + Nitrite [cytosol] + 2 H+ [periplasm] + H2O [cytosol]. Nitrate reductase (Ubiquinol-8) (periplasm), encoded by (SSON_1660 and SSON_1659 and SSON_1658 and SSON_1657) or (SSON_1952 and SSON_1951 and SSON_1950 and SSON_1949).
- Nitrite + 5 H+ + 3 NADH → 2 H2O + Ammonium + 3 NAD+ in the cytosol. Nitrite Reductase (NADH) (EC 1.7.1.15, 1.7.1.4), encoded by SSON_3496 and SSON_3497.
- ATP + Diphosphate ⇌ ADP + Inorganic triphosphate in the cytosol. PPK2r, encoded by SSON_2583.
- ATP + Phosphate ⇌ ADP + Diphosphate in the cytosol. PPKr, encoded by SSON_2583.
- 2 O2 + Ubiquinol-8 → 2 Superoxide anion + Ubiquinone-8 + 2 H+ in the cytosol. Quinol monooxygenase (Ubiquinol-8), encoded by SSON_3167.
- Succinate + Ubiquinone-8 → Fumarate + Ubiquinol-8 in the cytosol. Succinate dehydrogenase (irreversible), encoded by SSON_0672 and SSON_0673 and SSON_0674 and SSON_0675.
- NADP+ [cytosol] + 2 H+ [periplasm] + NADH [cytosol] → NADPH [cytosol] + 2 H+ [cytosol] + NAD+ [cytosol]. NAD(P) transhydrogenase (periplasm) (EC 1.6.1.1), encoded by SSON_1558 and SSON_1557.
- NADPH + Oxidized thioredoxin + H+ → NADP+ + Reduced thioredoxin in the cytosol. Thioredoxin reductase (NADPH) (EC 1.6.4.5, 1.8.1.9), encoded by (SSON_3952 and SSON_0889) or (SSON_0889 and SSON_2708).
- 0.5 O2 [cytosol] + 2 H+ [cytosol] + Menaquinol 8 [cytosol] → Menaquinone 8 [cytosol] + 2 H+ [periplasm] + H2O [cytosol]. Cytochrome oxidase bd (menaquinol-8: 2 protons) (periplasm), encoded by SSON_0984 and SSON_0985.
- Menaquinone 8 [cytosol] + Formate [periplasm] + 2 H+ [cytosol] → H+ [periplasm] + Menaquinol 8 [cytosol] + CO2 [periplasm]. Formate Dehydrogenase (menaquinone-8) (periplasm), encoded by (SSON_1650 and SSON_1649 and SSON_1648) or (SSON_4061 and SSON_4062 and SSON_1650).
- Dimethyl sulfoxide + Menaquinol 8 → Menaquinone 8 + Dimethyl sulfide + H2O in the cytosol. Dimethyl sulfoxide reductase (Menaquinol 8), encoded by SSON_0895 and SSON_0896 and SSON_0897.
- Glycerol 3-phosphate + Menaquinone 8 → Dihydroxyacetone phosphate + Menaquinol 8 in the cytosol. Glycerol-3-phosphate dehydrogenase (menaquinone-8), encoded by SSON_2302 and SSON_2303 and SSON_2304.
- Menaquinol 8 [cytosol] + Dimethyl sulfoxide [periplasm] → H2O [periplasm] + Dimethyl sulfide [periplasm] + Menaquinone 8 [cytosol]. Dimethyl sulfoxide reductase (Menaquinol 8) (periplasm), encoded by SSON_1248 and SSON_1245.
- Menaquinone 8 [cytosol] + H2 [cytosol] + 2 H+ [cytosol] → 2 H+ [periplasm] + Menaquinol 8 [cytosol]. Hydrogenase (menaquinone8: 2 protons) (periplasm), encoded by SSON_3139 and SSON_3140 and SSON_3141 and SSON_3142.
- 2 H+ [cytosol] + Menaquinol 8 [cytosol] + Nitrate [cytosol] → Nitrite [cytosol] + Menaquinone 8 [cytosol] + 2 H+ [periplasm] + H2O [cytosol]. Nitrate reductase (Menaquinol-8) (periplasm), encoded by (SSON_1660 and SSON_1659 and SSON_1658 and SSON_1657) or (SSON_1952 and SSON_1951 and SSON_1950 and SSON_1949).
- Menaquinone 8 + L-Lactate → Menaquinol 8 + Pyruvate in the cytosol. L-LACD3, encoded by SSON_3800 or (SSON_0318 and SSON_0317 and SSON_0316).
- 2 O2 + Menaquinol 8 → 2 Superoxide anion + Menaquinone 8 + 2 H+ in the cytosol. Quinol monooxygenase (menaquinol 8), encoded by SSON_3167.
- Menaquinone 8 + NADH + H+ → Menaquinol 8 + NAD+ in the cytosol. NADH dehydrogenase (menaquinone-8 & 0 protons), encoded by SSON_1129.
- Menaquinol 8 + Trimethylamine N-oxide + H+ → Menaquinone 8 + trimethylamine + H2O in the cytosol. Trimethylamine N-oxide reductase (menaquinol 8), encoded by SSON_0895 and SSON_0896 and SSON_0897.
- NADH [cytosol] + 4 H+ [cytosol] + Menaquinone 8 [cytosol] → 3 H+ [periplasm] + Menaquinol 8 [cytosol] + NAD+ [cytosol]. NADH dehydrogenase (menaquinone-8 & 3 protons) (periplasm) (EC 1.6.5.3), encoded by SSON_2333 and SSON_2334 and SSON_2335 and SSON_2336 and SSON_2337 and SSON_2338 and SSON_2339 and SSON_2340 and SSON_2341 and SSON_2342 and SSON_2343 and SSON_2344 and SSON_2345.
- Trimethylamine N-oxide [periplasm] + H+ [periplasm] + Menaquinol 8 [cytosol] → trimethylamine [periplasm] + Menaquinone 8 [cytosol] + H2O [periplasm]. Trimethylamine N-oxide reductase (menaquinol 8) (periplasm), encoded by SSON_1248 and SSON_1245.
- Menaquinone 8 + NADPH + H+ → NADP+ + Menaquinol 8 in the cytosol. NADPH Quinone Reductase (Menaquinone-8), encoded by SSON_3166.
- 2-Demethylmenaquinol 8 + Dimethyl sulfoxide → Dimethyl sulfide + 2-Demethylmenaquinone 8 + H2O in the cytosol. Dimethyl sulfoxide reductase (Demethylmenaquinol 8), encoded by SSON_0895 and SSON_0896 and SSON_0897.
- Glycerol 3-phosphate + 2-Demethylmenaquinone 8 → 2-Demethylmenaquinol 8 + Dihydroxyacetone phosphate in the cytosol. Glycerol-3-phosphate dehydrogenase (demethylmenaquinone-8) (EC 1.1.99.5), encoded by SSON_2302 and SSON_2303 and SSON_2304.
- Dimethyl sulfoxide [periplasm] + 2-Demethylmenaquinol 8 [cytosol] → H2O [periplasm] + Dimethyl sulfide [periplasm] + 2-Demethylmenaquinone 8 [cytosol]. Dimethyl sulfoxide reductase (Demethylmenaquinol 8) (periplasm), encoded by SSON_1248 and SSON_1245.
- H2 [cytosol] + 2 H+ [cytosol] + 2-Demethylmenaquinone 8 [cytosol] → 2-Demethylmenaquinol 8 [cytosol] + 2 H+ [periplasm]. Hydrogenase (Demethylmenaquinone-8: 2 protons) (periplasm) (EC 1.18.99.1), encoded by SSON_3139 and SSON_3140 and SSON_3141 and SSON_3142.
- 2-Demethylmenaquinol 8 + H+ + Trimethylamine N-oxide → trimethylamine + 2-Demethylmenaquinone 8 + H2O in the cytosol. Trimethylamine N-oxide reductase (demethylmenaquinol 8), encoded by SSON_0895 and SSON_0896 and SSON_0897.
- 2-Demethylmenaquinone 8 [cytosol] + NADH [cytosol] + 4 H+ [cytosol] → 3 H+ [periplasm] + NAD+ [cytosol] + 2-Demethylmenaquinol 8 [cytosol]. NADH dehydrogenase (demethylmenaquinone-8 & 3 protons) (periplasm) (EC 1.6.5.3), encoded by SSON_2333 and SSON_2334 and SSON_2335 and SSON_2336 and SSON_2337 and SSON_2338 and SSON_2339 and SSON_2340 and SSON_2341 and SSON_2342 and SSON_2343 and SSON_2344 and SSON_2345.
- H+ [periplasm] + 2-Demethylmenaquinol 8 [cytosol] + Trimethylamine N-oxide [periplasm] → H2O [periplasm] + trimethylamine [periplasm] + 2-Demethylmenaquinone 8 [cytosol]. Trimethylamine N-oxide reductase (demethylmenaquinol 8) (periplasm), encoded by SSON_1248 and SSON_1245.
- H+ + 2-Demethylmenaquinone 8 + NADH → 2-Demethylmenaquinol 8 + NAD+ in the cytosol. NADH dehydrogenase (demethylmenaquinone-8 & 0 protons), encoded by SSON_1129.
- NADPH + 2-Demethylmenaquinone 8 + H+ → 2-Demethylmenaquinol 8 + NADP+ in the cytosol. NADPH Quinone Reductase (2-Demethylmenaquinone-8), encoded by SSON_3166.